iMS837_LA_annotated (SBGlab/GEM-Synechococcus-elongatus-PCC-7942-iMS837): Photorespiration/Glyoxylate Degredation
Organism: Synechococcus elongatus PCC 7942 = FACHB-805
3 reactions and 3 genes.
The model file names no subsystems; reactions are grouped by the subsystem or pathway that their identifiers have in BiGG, VMH, KEGG or MetaCyc, so a group may be only a fragment of its pathway.

- Glycine + H2O + NAD+ <-> Glyoxylate + H+ + NADH + ammonium ion in the cytosol. Gylcine dehydrogenase (deamidating), encoded by Synpcc7942_1760.
- H+ + Oxalate -> CO2 + Formate in the cytosol. Oxalate decarboxylase (EC 4.1.1.2), encoded by Synpcc7942_2388.
- 2 Formate + 2 H+ + Oxygen -> 2 CO2 + 2 H2O in the cytosol. Formate dehydrogenase (cytochrome c553), encoded by Synpcc7942_2387.